One subsystem of Path2Models BMID000000141126, a genome-scale metabolic model of Propionibacterium freudenreichii subsp. shermanii (strain ATCC 9614 / CIP 103027 / CIRM-BIA1): 24 reactions and 12 genes.
The model assigns no subsystems; reactions are grouped by the KEGG pathway of their KEGG reaction, so a group may be only a fragment of its pathway. Arrows are two-way because the pipeline did not curate directions.

1. 5,10-Methylenetetrahydrofolate:dUMP C-methyltransferase, EC 2.1.1.45
   (6R)-5,10-methylenetetrahydrofolate + dUMP <=> dTMP + dihydrofolate(2-)  (intracellular)
   Genes: PFREUD_07610
   KEGG R02101

2. 5,6,7,8-tetrahydrofolate:NAD+ oxidoreductase, EC 1.5.1.3
   H(+) + NADH(2-) + dihydrofolate(2-) <=> (6S)-5,6,7,8-tetrahydrofolate + NAD(+)  (intracellular)
   Genes: PFREUD_07620
   KEGG R00936

3. dihydrofolate:NAD+ oxidoreductase, EC 1.5.1.3
   H(+) + NADH(2-) + folate <=> dihydrofolate(2-) + NAD(+)  (intracellular)
   Genes: PFREUD_07620
   KEGG R02235

4. 5,6,7,8-tetrahydrofolate:NADP+ oxidoreductase, EC 1.5.1.3
   H(+) + dihydrofolate(2-) + NADPH <=> NADP(+) + (6S)-5,6,7,8-tetrahydrofolate  (intracellular)
   Genes: PFREUD_07620
   KEGG R00939

5. dihydrofolate:NADP+ oxidoreductase, EC 1.5.1.3
   H(+) + NADPH + folate <=> dihydrofolate(2-) + NADP(+)  (intracellular)
   Genes: PFREUD_07620
   KEGG R02236

6. 5-methyltetrahydrofolate:NADP+ oxidoreductase, EC 1.5.1.20, 1.7.99.5
   H(+) + (6R)-5,10-methylenetetrahydrofolate + NADPH <=> 5-methyltetrahydrofolate(2-) + NADP(+)  (intracellular)
   Genes: PFREUD_15670
   KEGG R01224

7. 5-Methyltetrahydrofolate:L-homocysteine S-methyltransferase, EC 2.1.1.13, 2.1.1.14
   L-methionine zwitterion + (6S)-5,6,7,8-tetrahydrofolate <=> homocysteine zwitterion + 5-methyltetrahydrofolate(2-)  (intracellular)
   Genes: PFREUD_11340
   KEGG R00946

8. 5-methyltetrahydrofolate:NAD+ oxidoreductase, EC 1.5.1.20
   H(+) + NADH(2-) + (6R)-5,10-methylenetetrahydrofolate <=> 5-methyltetrahydrofolate(2-) + NAD(+)  (intracellular)
   Genes: PFREUD_15670
   KEGG R07168

9. 5-methyltetrahydrofolate:ferredoxin oxidoreductase, EC 1.5.7.1
   2 H(+) + 2 reduced ferredoxin + (6R)-5,10-methylenetetrahydrofolate <=> 2 oxidized ferredoxin + 5-methyltetrahydrofolate(2-)  (intracellular)
   Genes: PFREUD_15670
   KEGG R01217

10. 5,6,7,8-tetrahydrofolate:NAD+ oxidoreductase, EC 1.5.1.3
   2 H(+) + 2 NADH(2-) + folate <=> (6S)-5,6,7,8-tetrahydrofolate + 2 NAD(+)  (intracellular)
   Genes: PFREUD_07620
   KEGG R00937

11. 5,10-methylenetetrahydrofolate:NAD+ oxidoreductase, EC 1.5.1.15, 1.5.1.5
   (6R)-5,10-methylenetetrahydrofolate + NAD(+) <=> NADH(2-) + (6R)-5,10-methenyltetrahydrofolate  (intracellular)
   Genes: PFREUD_06840
   KEGG R01218

12. R04326, EC 2.1.2.2
   H2O + N(1)-(5-phospho-D-ribosyl)glycinamide(1-) + (6R)-5,10-methenyltetrahydrofolate <=> 2 H(+) + N(2)-formyl-N(1)-(5-phospho-D-ribosyl)glycinamide(2-) + (6S)-5,6,7,8-tetrahydrofolate  (intracellular)
   Genes: PFREUD_06820
   KEGG R04326

13. 10-Formyltetrahydrofolate:5'-phosphoribosylglycinamide formyltransferase, EC 2.1.2.2
   H(+) + N(2)-formyl-N(1)-(5-phospho-D-ribosyl)glycinamide(2-) + (6S)-5,6,7,8-tetrahydrofolate <=> 10-formyltetrahydrofolate(2-) + N(1)-(5-phospho-D-ribosyl)glycinamide(1-)  (intracellular)
   Genes: PFREUD_06820 or PFREUD_04720 or PFREUD_06830
   KEGG R04325

14. 10-Formyltetrahydrofolate:5'-phosphoribosyl-5-amino-4-imidazolecarboxamide formyltransferase, EC 2.1.2.3
   10-formyltetrahydrofolate(2-) + 5-amino-1-(5-phospho-D-ribosyl)imidazole-4-carboxamide(2-) <=> 5-formamido-1-(5-phospho-D-ribosyl)imidazole-4-carboxamide(2-) + (6S)-5,6,7,8-tetrahydrofolate  (intracellular)
   Genes: PFREUD_06830 or PFREUD_04720 or PFREUD_06820
   KEGG R04560

15. 5,10-Methylenetetrahydrofolate:glycine hydroxymethyltransferase, EC 2.1.2.1
   (6R)-5,10-methylenetetrahydrofolate + H2O + glycine <=> L-serine + (6S)-5,6,7,8-tetrahydrofolate  (intracellular)
   Genes: PFREUD_18740 or PFREUD_15930
   KEGG R00945

16. S-aminomethyldihydrolipoylprotein:(6S)-tetrahydrofolate aminomethyltransferase (ammonia-forming), EC 2.1.2.10
   NH4(+) + dihydrolipoylprotein + (6R)-5,10-methylenetetrahydrofolate <=> (6S)-5,6,7,8-tetrahydrofolate + S(8)-aminomethyldihydrolipoylprotein  (intracellular)
   Genes: PFREUD_15930 or PFREUD_18740
   KEGG R04125

17. 10-Formyltetrahydrofolate:L-methionyl-tRNA N-formyltransferase, EC 2.1.2.9
   (6S)-5,6,7,8-tetrahydrofolate + N-formylmethionyl-tRNA(fMet) <=> 10-formyltetrahydrofolate(2-) + Met-tRNA(Met)  (intracellular)
   Genes: PFREUD_11390
   KEGG R03940

18. 5,10-Methenyltetrahydrofolate 5-hydrolase (decyclizing), EC 3.5.4.9, 6.3.4.3
   H2O + (6R)-5,10-methenyltetrahydrofolate <=> H(+) + 10-formyltetrahydrofolate(2-)  (intracellular)
   Genes: PFREUD_06840
   KEGG R01655

19. Formate:tetrahydrofolate ligase (ADP-forming), EC 3.5.4.9, 6.3.4.3
   ATP + formate + (6S)-5,6,7,8-tetrahydrofolate <=> 10-formyltetrahydrofolate(2-) + ADP + phosphate  (intracellular)
   Genes: PFREUD_04720 or PFREUD_06820 or PFREUD_06830
   KEGG R00943

20. 5,6,7,8-tetrahydrofolate:NADP+ oxidoreductase, EC 1.5.1.3
   2 H(+) + 2 NADPH + folate <=> 2 NADP(+) + (6S)-5,6,7,8-tetrahydrofolate  (intracellular)
   Genes: PFREUD_07620
   KEGG R00940

21. 5,10-methylenetetrahydrofolate:NADP+ oxidoreductase, EC 1.5.1.5
   (6R)-5,10-methylenetetrahydrofolate + NADP(+) <=> (6R)-5,10-methenyltetrahydrofolate + NADPH  (intracellular)
   Genes: PFREUD_06840
   KEGG R01220

22. 5-Formyltetrahydrofolate cyclo-ligase (ADP-forming), EC 6.3.3.2
   H(+) + ATP + 5-Formyltetrahydrofolate <=> H(+) + (6R)-5,10-methenyltetrahydrofolate + ADP + phosphate  (intracellular)
   Genes: PFREUD_18010
   KEGG R02301

23. S-Aminomethyldihydrolipoylprotein:(6S)-tetrahydrofolate aminomethyltransferase (ammonia-forming), EC 2.1.2.10
   H2O + (6R)-5,10-methenyltetrahydrofolate <=> H(+) + 5-Formyltetrahydrofolate  (intracellular)
   Genes: PFREUD_15930
   KEGG R02300

24. 5,10-Methylenetetrahydrofolate:D-alanine 2-hydroxymethyltransferase, EC 2.1.2.7
   D-alanine zwitterion + (6R)-5,10-methylenetetrahydrofolate + H2O <=> 2-methylserine zwitterion + (6S)-5,6,7,8-tetrahydrofolate  (intracellular)
   Genes: PFREUD_15930 or PFREUD_18740
   KEGG R01225

Subsystem: One carbon pool by folate